One subsystem of AGORA2 Salmonella enterica subsp enterica serovar Enteritidis str 607307 6, a genome-scale metabolic model of Salmonella enterica subsp enterica serovar Enteritidis str 607307 6, version 2.01: 206 reactions and 102 genes.

1. Demand for ATP, Cytosolic
   ATP + H2O → ADP + H+ + phosphate  (cytosol)

2. DNA replication
   → DNA replication  (cytosol)
   Genes: SEEE3076_RS29530 and unknown gene and SEEE3076_RS37195 and SEEE3076_RS27150 and SEEE3076_RS37940 and unknown gene and SEEE3076_RS44615 and SEEE3076_RS31290 and SEEE3076_RS25125 and unknown genes and SEEE3076_RS44650 and SEEE3076_RS37955 and SEEE3076_RS34555 and SEEE3076_RS28730 and SEEE3076_RS39125 and unknown gene and SEEE3076_RS44475 and unknown gene and SEEE3076_RS37945 and SEEE3076_RS30535 and SEEE3076_RS32525

3. Protein biosynthesis
   → Protein biosynthesis  (cytosol)
   Genes: SEEE3076_RS31035 and SEEE3076_RS24365 and SEEE3076_RS33130 and SEEE3076_RS42615 and SEEE3076_RS43830 and SEEE3076_RS38485 and SEEE3076_RS42060 and SEEE3076_RS25100 and SEEE3076_RS24445 and SEEE3076_RS41060 and SEEE3076_RS24385 and SEEE3076_RS36500 and SEEE3076_RS24420 and (SEEE3076_RS24435 or SEEE3076_RS31360) and SEEE3076_RS24410 and (SEEE3076_RS33290 or SEEE3076_RS26805) and SEEE3076_RS33125 and SEEE3076_RS24450 and SEEE3076_RS36505 and SEEE3076_RS24405 and SEEE3076_RS28255 and SEEE3076_RS25200 and SEEE3076_RS42235 and SEEE3076_RS42620 and SEEE3076_RS24390 and unknown gene and SEEE3076_RS24460 and SEEE3076_RS24380 and SEEE3076_RS44480 and SEEE3076_RS43425 and SEEE3076_RS44140 and SEEE3076_RS41100 and SEEE3076_RS29995 and SEEE3076_RS24325 and SEEE3076_RS24375 and SEEE3076_RS35960 and SEEE3076_RS24400 and unknown gene and SEEE3076_RS34165 and SEEE3076_RS29465 and SEEE3076_RS46395 and SEEE3076_RS36510 and SEEE3076_RS0123695 and SEEE3076_RS26140 and SEEE3076_RS24425 and SEEE3076_RS43440 and SEEE3076_RS24915 and SEEE3076_RS24340 and SEEE3076_RS24905 and SEEE3076_RS44035 and SEEE3076_RS24495 and SEEE3076_RS24415 and SEEE3076_RS38470 and unknown gene and (SEEE3076_RS0123370 or SEEE3076_RS31365) and SEEE3076_RS24370 and SEEE3076_RS24355 and SEEE3076_RS24440 and SEEE3076_RS38165 and SEEE3076_RS38475 and SEEE3076_RS24395 and SEEE3076_RS43825 and SEEE3076_RS26150 and SEEE3076_RS24330 and SEEE3076_RS37245 and SEEE3076_RS24350 and SEEE3076_RS36490 and unknown gene and SEEE3076_RS24360 and SEEE3076_RS36495 and SEEE3076_RS34160 and SEEE3076_RS24345 and SEEE3076_RS30525 and SEEE3076_RS24910 and SEEE3076_RS24335 and SEEE3076_RS44030 and SEEE3076_RS45325

4. RNA transcription
   → RNA transcription  (cytosol)
   Genes: SEEE3076_RS44120 and unknown gene and SEEE3076_RS30280 and SEEE3076_RS44470 and unknown gene and SEEE3076_RS24455 and unknown gene and SEEE3076_RS29260 and SEEE3076_RS37935 and SEEE3076_RS24920 and SEEE3076_RS24925 and SEEE3076_RS43435 and SEEE3076_RS44505

Boundary reactions, cytosol, leaves the system: 4-Hydroxy-benzyl alcohol; 5-deoxyribose; 5-Methylthio-D-ribose; S-Adenosyl-4-methylthio-2-oxobutanoate; Hydroquinone; Sodium; Biotin; 5-Deoxyadenosine; [ThiS protein].

Boundary reactions, cytosol, both ways: 4,5-dihydroxy-2,3-pentanedione; Produced biomass; 5,6-Dimethylbenzimidazole; Sulfur; Thiocarboxy-[ThiS protein].

Boundary reactions, extracellular space, both ways: (S)-propane-1,2-diol; 1,5-Diaminopentane; 2-Dehydro-3-deoxy-D-gluconate; 2-Demethylmenaquinone 8; (3,4-dihydroxyphenyl)acetate; L-dopa; 3-Hydroxyphenylacetate; 4-Aminobutanoate; 5-Aminosalicylic Acid (Mesalamine); 5-Fluorouracil; 7-Aminoclonazepam; Acetate; N-Acetyl-5-Aminosalicylic Acid; Acetaldehyde; N-acetyl-D-glucosamine; N-Acetylisoniazid; N-acetylneuraminate; Adenine; Adenosylcobalamin; 2-Oxoglutarate; D-alanine; L-alanine; L-alanyl-L-aspartate; L-alanyl-L-glutamine; L-alanyl-L-glutamate; L-alanylglycine; L-alanyl-L-histidine; L-alanyl-L-leucine; L-alanyl-L-threonine; Allantoin; 7-Amino Nitrozepam; L-arabinose; Arbutin; L-arginine; L-aspartate; (R)-3-hydroxybutyrate; benzoate; Benzamide; calcium(2+); Cob(I)alamin; Cob(II)alamin; Cadmium; L-cysteinylglycine; Chloramphenicol; Citrate; Chloride; Carbon dioxide; Co2+; L-Carnitine; cytosine; crotonobetaine; Cu2+; L-cysteine; Clonazepam; Gemcitabine; 2,2-Difluorodeoxyuridine; Dimethyl sulfide; Dimethyl sulfoxide; Dopamine; 2-deoxy-D-ribose; Ethanolamine; Ethanol; 5-Fluorocytosine; Fe2+; Fe3+; Ferrichrome; Formate; D-Fructose; L-Fucose 1-phosphate; L-fucose; Fumarate; D-Glucose 6-phosphate; D-Galactose; D-Galactarate; D-Galactonate; galactitol; D-Galacturonate; D-Glucosamine; gamma-butyrobetaine; glycolaldehyde; D-glucose; D-gluconate; D-glucarate(2-); D-glucuronate; L-glutamine; L-glutamate; Glycine; Glycyl-L-asparagine; Glycyl-L-aspartate; glycine betaine; Glycerol; Glycerol 3-phosphate; Gly-Cys; Glycyl-L-glutamine; Glycyl-L-glutamate; Glycylleucine; Glycyl-L-methionine; Glycylphenylalanine; Glycylproline; Glycyl-L-tyrosine; proton; Water; Hydrogen sulfide; Hexadecanoate (n-C16:0); Hg2+; L-histidine; Hypoxanthine; L-Idonate; L-isoleucine; Isoniazid; potassium; D-lactate; L-lactate; L-leucine; L-lysine; L-malate; Maltose; Maltohexaose; maltotriose; D-Mannose; D-Mannose 6-phosphate; mannotriose (beta-1,4); Melibiose; methanol; D-Methionine; L-methionine; L-methionyl-L-alanine; L-methionine-R-sulfoxide; L-Methionine Sulfoxide; magnesium; Mn2+; D-Mannitol; Menaquinone 8; Sodium; Nitrosochloramphenicol; Ammonium; nickel; NMN; Nitrite; Nitrate; Nitrazepam, Benzalin, Neozepam; O2; Oxaloacetate; octadecanoate (n-C18:0); Ornithine; oxalate(2-); Lead; p-Cresol; L-phenylalanine; Protoheme.

Boundary reactions, extracellular space, both ways: hydrogenphosphate; Pimelate; (R)-Pantothenate; Propionate; Diphosphate; Phenylpropanoate; L-proline; Putrescine; Pyruvate; D-ribose; Riboflavin; L-Rhamnose; Salicin; D-glucitol; selenate; selenite; D-serine; L-serine; Siroheme; sulfate; Spermidine; Succinate; Sucrose; Thiamin; L-threonine; trimethylamine; Trimethylamine N-oxide; Trehalose; L-tryptophan; thiosulfate(2-); tetradecanoate (n-C14:0); L-tyrosine; uracil; L-valine; Xanthine; xanthosine; aldehydo-D-xylose; Zinc.

Genes: SEEE3076_RS29530, SEEE3076_RS37195, SEEE3076_RS27150, SEEE3076_RS37940, SEEE3076_RS44615, SEEE3076_RS31290, SEEE3076_RS25125, SEEE3076_RS44650, SEEE3076_RS37955, SEEE3076_RS34555, SEEE3076_RS28730, SEEE3076_RS39125, SEEE3076_RS44475, SEEE3076_RS37945, SEEE3076_RS30535, SEEE3076_RS32525, SEEE3076_RS31035, SEEE3076_RS24365, SEEE3076_RS33130, SEEE3076_RS42615, SEEE3076_RS43830, SEEE3076_RS38485, SEEE3076_RS42060, SEEE3076_RS25100, SEEE3076_RS24445, SEEE3076_RS41060, SEEE3076_RS24385, SEEE3076_RS36500, SEEE3076_RS24420, SEEE3076_RS24435, SEEE3076_RS31360, SEEE3076_RS24410, SEEE3076_RS33290, SEEE3076_RS26805, SEEE3076_RS33125, SEEE3076_RS24450, SEEE3076_RS36505, SEEE3076_RS24405, SEEE3076_RS28255, SEEE3076_RS25200, SEEE3076_RS42235, SEEE3076_RS42620, SEEE3076_RS24390, SEEE3076_RS24460, SEEE3076_RS24380, SEEE3076_RS44480, SEEE3076_RS43425, SEEE3076_RS44140, SEEE3076_RS41100, SEEE3076_RS29995, SEEE3076_RS24325, SEEE3076_RS24375, SEEE3076_RS35960, SEEE3076_RS24400, SEEE3076_RS34165, SEEE3076_RS29465, SEEE3076_RS46395, SEEE3076_RS36510, SEEE3076_RS0123695, SEEE3076_RS26140, SEEE3076_RS24425, SEEE3076_RS43440, SEEE3076_RS24915, SEEE3076_RS24340, SEEE3076_RS24905, SEEE3076_RS44035, SEEE3076_RS24495, SEEE3076_RS24415, SEEE3076_RS38470, SEEE3076_RS0123370, SEEE3076_RS31365, SEEE3076_RS24370, SEEE3076_RS24355, SEEE3076_RS24440, SEEE3076_RS38165, SEEE3076_RS38475, SEEE3076_RS24395, SEEE3076_RS43825, SEEE3076_RS26150, SEEE3076_RS24330, SEEE3076_RS37245, SEEE3076_RS24350, SEEE3076_RS36490, SEEE3076_RS24360, SEEE3076_RS36495, SEEE3076_RS34160, SEEE3076_RS24345, SEEE3076_RS30525, SEEE3076_RS24910, SEEE3076_RS24335, SEEE3076_RS44030, SEEE3076_RS45325, SEEE3076_RS44120, SEEE3076_RS30280, SEEE3076_RS44470, SEEE3076_RS24455, SEEE3076_RS29260, SEEE3076_RS37935, SEEE3076_RS24920, SEEE3076_RS24925, SEEE3076_RS43435, SEEE3076_RS44505

Subsystem: Exchange/demand reaction